CAG-269_sp904419495 (ParkinsonLab/Chicken_microbiome): formaldehyde oxidation I
Organism: an organism or community that the file does not name
4 reactions and 1 gene.

- D-glucose-6-phosphate <=> D-fructose-6-phosphate in the cytosol. D-glucose-6-phosphate aldose-ketose-isomerase (EC 5.3.1.9), encoded by k141_591_2276_3577.
- beta-D-Glucose 6-phosphate <=> D-fructose-6-phosphate in the cytosol. beta-D-Glucose 6-phosphate ketol-isomerase (EC 5.3.1.9), encoded by k141_591_2276_3577.
- D-glucose-6-phosphate <=> beta-D-Glucose 6-phosphate in the cytosol. alpha-D-Glucose 6-phosphate ketol-isomerase (EC 5.3.1.9), encoded by k141_591_2276_3577.
- 6-O-phosphonato-alpha-D-glucopyranose <=> 6-O-phosphonato-beta-D-fructofuranose in the cytosol. alpha-D-Glucose 6-phosphate ketol-isomerase (EC 5.3.1.9), encoded by k141_591_2276_3577.